One subsystem of Path2Models BMID000000142475, a genome-scale metabolic model of Lactobacillus casei (strain BD-II): 62 reactions and 45 genes.
The model assigns no subsystems; reactions are grouped by the KEGG pathway of their KEGG reaction, so a group may be only a fragment of its pathway. Arrows are two-way because the pipeline did not curate directions.

reaction | equation | compartment | EC | gene rule | PMID
ATP:UMP phosphotransferase | UDP + ADP ⇌ ATP + UMP(2-) | intracellular | 2.7.4.14, 2.7.4.22, 2.7.4.25, 2.7.4.4 | LCBD_1783 or LCBD_1577 | -
UMP:diphosphate phospho-alpha-D-ribosyltransferase | uracil + 5-phosphoribosyl diphosphate ⇌ diphosphate(3-) + UMP(2-) | intracellular | 2.4.2.9 | LCBD_1358 or LCBD_1661 | -
Orotidine-5'-phosphate:diphosphate phospho-alpha-D-ribosyl-transferase | orotate + 5-phosphoribosyl diphosphate ⇌ diphosphate(3-) + orotidine 5'-phosphate(3-) | intracellular | 2.4.2.10 | LCBD_1653 | -
orotidine-5'-phosphate carboxy-lyase (UMP-forming) | H(+) + orotidine 5'-phosphate(3-) ⇌ CO(2) + UMP(2-) | intracellular | 4.1.1.23 | LCBD_1654 | -
ATP:uridine 5'-phosphotransferase | H(+) + ADP + UMP(2-) ⇌ uridine + ATP | intracellular | 2.7.1.48 | LCBD_1865 | -
UTP:uridine 5'-phosphotransferase | 2 H(+) + UDP + UMP(2-) ⇌ UTP (3-) + uridine | intracellular | 2.7.1.48 | LCBD_1865 | -
GTP:uridine 5'-phosphotransferase | H(+) + uridine + GTP ⇌ H(+) + GDP(2-) + UMP(2-) | intracellular | 2.7.1.48 | LCBD_1865 | -
GTP:cytidine 5'-phosphotransferase | H(+) + cytidine + GTP ⇌ H(+) + GDP(2-) + CMP | intracellular | 2.7.1.-, 2.7.1.48 | LCBD_1865 | -
ITP:uridine 5'-phosphotransferase | 2 H(+) + UMP(2-) + IDP ⇌ uridine + ITP(3-) | intracellular | 2.7.1.48 | LCBD_1865 | -
ITP:cytidine 5'-phosphotransferase | 2 H(+) + CMP + IDP ⇌ cytidine + ITP(3-) | intracellular | 2.7.1.48 | LCBD_1865 | -
ATP:cytidine 5'-phosphotransferase | H(+) + CMP + ADP ⇌ ATP + cytidine | intracellular | 2.7.1.-, 2.7.1.48, 2.7.1.76 | LCBD_1865 | -
UTP:cytidine 5'-phosphotransferase | 2 H(+) + UDP + CMP ⇌ UTP (3-) + cytidine | intracellular | 2.7.1.48 | LCBD_1865 | -
dATP:cytidine 5'-phosphotransferase | H(+) + CMP + dADP ⇌ dATP + cytidine | intracellular | 2.7.1.48 | LCBD_1865 | -
dGTP:cytidine 5'-phosphotransferase | 2 H(+) + CMP + dGDP ⇌ cytidine + dGTP(3-) | intracellular | 2.7.1.48 | LCBD_1865 | -
dTTP:cytidine 5'-phosphotransferase | 2 H(+) + dTDP + CMP ⇌ cytidine + dTTP(3-) | intracellular | 2.7.1.48 | LCBD_1865 | -
dCTP:cytidine 5'-phosphotransferase | 2 H(+) + CMP + dCDP ⇌ cytidine + dCTP(3-) | intracellular | 2.7.1.48 | LCBD_1865 | -
dUTP:cytidine 5'-phosphotransferase | 2 H(+) + CMP + dUDP ⇌ cytidine + dUTP(3-) | intracellular | 2.7.1.48 | LCBD_1865 | -
Cytidine aminohydrolase | H(+) + H2O + cytidine ⇌ NH4(+) + uridine | intracellular | 3.5.4.5 | LCBD_1715 | -
UTP:ammonia ligase (ADP-forming) | 2 H(+) + CTP(3-) + ADP + phosphate ⇌ UTP (3-) + NH4(+) + ATP | intracellular | 6.3.4.2 | LCBD_2749 | -
dCMP aminohydrolase | H(+) + H2O + dCMP(2-) ⇌ NH4(+) + dUMP | intracellular | 3.5.4.12, 3.5.4.14 | LCBD_1686 | -
dUTP nucleotidohydrolase | H2O + dUTP(3-) ⇌ H(+) + diphosphate(3-) + dUMP | intracellular | 3.6.1.19, 3.6.1.23 | LCBD_2511 | -
ATP:dUMP phosphotransferase | dUDP + ADP ⇌ dUMP + ATP | intracellular | 2.7.4.14, 2.7.4.22, 2.7.4.25, 2.7.4.4, 2.7.4.9, 2.7.4.- | LCBD_2438 | -
ATP:deoxyuridine 5'-phosphotransferase | H(+) + dUMP + ADP ⇌ ATP + 2'-deoxyuridine | intracellular | 2.7.1.21, 2.7.1.76 | LCBD_1353 | -
Deoxycytidine aminohydrolase | H(+) + H2O + 2'-deoxycytidine ⇌ NH4(+) + 2'-deoxyuridine | intracellular | 3.5.4.14, 3.5.4.5 | LCBD_1715 | -
deoxyuridine:orthophosphate 2-deoxy-D-ribosyltransferase | 2'-deoxyuridine + phosphate ⇌ uracil + 2-deoxy-alpha-D-ribose 1-phosphate(2-) | intracellular | 2.4.2.1, 2.4.2.2, 2.4.2.23, 2.4.2.4 | LCBD_0272 | -
Uridine:phosphate alpha-D-ribosyltransferase | uridine + phosphate ⇌ uracil + alpha-D-ribose 1-phosphate(2-) | intracellular | 2.4.2.2, 2.4.2.3 | LCBD_2532 | -
Cytidine:orthophosphate alpha-D-ribosyltransferase | cytidine + phosphate ⇌ alpha-D-ribose 1-phosphate(2-) + cytosine | intracellular | 2.4.2.2 | LCBD_2381 | -
Cytidine ribohydrolase | H2O + cytidine ⇌ beta-D-ribose + cytosine | intracellular | 3.2.2.1, 3.2.2.3, 3.2.2.8 | LCBD_2381 | -
5,10-Methylenetetrahydrofolate:dUMP C-methyltransferase | (6R)-5,10-methylenetetrahydrofolate + dUMP ⇌ dTMP + dihydrofolate(2-) | intracellular | 2.1.1.45 | LCBD_1586 | -
ATP:dTMP phosphotransferase | dTDP + ADP ⇌ dTMP + ATP | intracellular | 2.7.4.12, 2.7.4.9 | LCBD_2438 | -
ATP:thymidine 5'-phosphotransferase | H(+) + dTMP + ADP ⇌ ATP + thymidine | intracellular | 2.7.1.21 | LCBD_1353 | -
UTP:RNA uridylyltransferase | diphosphate(3-) + A 3'-phosphopolynucleotide ⇌ UTP (3-) + A 3'-phosphopolynucleotide | intracellular | 2.7.7.48, 2.7.7.52, 2.7.7.6 | LCBD_1829 or LCBD_2664 or LCBD_2700 or LCBD_2701 or LCBD_2751 | -
CTP:RNA cytidylyltransferase (DNA-directed) | A 3'-phosphopolynucleotide + CTP(3-) ⇌ diphosphate(3-) + A 3'-phosphopolynucleotide | intracellular | 2.7.7.48, 2.7.7.6 | LCBD_1829 or LCBD_2664 or LCBD_2700 or LCBD_2701 or LCBD_2751 | -
Deoxycytidine triphosphate:DNA deoxynucleotidyltransferase (DNA-directed) | diphosphate(3-) + DNA ⇌ dCTP(3-) + DNA | intracellular | 2.7.7.7 | LCBD_0002 or LCBD_1147 or LCBD_1529 or LCBD_1562 or LCBD_1777 or LCBD_1905 or LCBD_2436 or LCBD_2443 | -
dCTP:uridine 5'-phosphotransferase | 2 H(+) + dCDP + UMP(2-) ⇌ uridine + dCTP(3-) | intracellular | 2.7.1.48 | LCBD_1865 | -
2'-Deoxyuridine 5'-triphosphate:oxydized-thioredoxin 2'-oxidoreductase | thioredoxin + CTP(3-) ⇌ thioredoxin disulfide + H2O + dCTP(3-) | intracellular | 1.17.4.2 | LCBD_0123 or LCBD_2467 | -
ATP:dCDP phosphotransferase | H(+) + ATP + dCDP ⇌ dCTP(3-) + ADP | intracellular | 2.7.4.6 | LCBD_0825 | -
2'-Deoxyuridine 5'-diphosphate:oxidized-thioredoxin 2'-oxidoreductase | thioredoxin + UDP ⇌ thioredoxin disulfide + H2O + dUDP | intracellular | 1.17.4.1 | LCBD_1673 or LCBD_1674 | -
dUTP:uridine 5'-phosphotransferase | 2 H(+) + dUDP + UMP(2-) ⇌ uridine + dUTP(3-) | intracellular | 2.7.1.48 | LCBD_1865 | -
2'-Deoxyuridine 5'-triphosphate:oxydized-thioredoxin 2'-oxidoreductase | thioredoxin disulfide + H2O + dUTP(3-) ⇌ UTP (3-) + thioredoxin | intracellular | 1.17.4.2 | LCBD_0123 or LCBD_2467 | -
NADPH:oxidized-thioredoxin oxidoreductase | H(+) + thioredoxin disulfide + NADPH ⇌ thioredoxin + NADP(+) | intracellular | 1.6.4.5, 1.8.1.9 | LCBD_0904 or LCBD_1043 | -
2'-Deoxycytidine diphosphate:oxidized-thioredoxin 2'-oxidoreductase | thioredoxin + CDP ⇌ thioredoxin disulfide + H2O + dCDP | intracellular | 1.17.4.1 | LCBD_1673 or LCBD_1674 | -
ATP:dCMP phosphotransferase | dCDP + ADP ⇌ dCMP(2-) + ATP | intracellular | 2.7.4.14, 2.7.4.25, 2.7.4.- | LCBD_1577 | -
dCDP nucleotidohydrolase | H2O + dCDP ⇌ H(+) + dCMP(2-) + phosphate | intracellular | 3.6.1.12, 3.6.1.15, 3.6.1.19, 3.6.1.6, 3.6.1.9 | LCBD_1577 | -
ATP:UDP phosphotransferase | H(+) + UDP + ATP ⇌ UTP (3-) + ADP | intracellular | 2.7.4.6 | LCBD_0825 | -
UTP:L-glutamine amido-ligase (ADP-forming) | 2 H(+) + CTP(3-) + ADP + L-glutamate + phosphate ⇌ UTP (3-) + H2O + ATP + L-glutamine zwitterion | intracellular | 6.3.4.2 | LCBD_2749 | -
hydrogen-carbonate:L-glutamine amido-ligase (ADP-forming, carbamate-phosphorylating) | H2O + 2 ATP + L-glutamine zwitterion + bicarbonate ⇌ 2 H(+) + carbamoyl phosphate(2-) + 2 ADP + L-glutamate + phosphate | intracellular | 6.3.5.5 | LCBD_1656 or LCBD_1657 | -
carbamoyl-phosphate:L-aspartate carbamoyltransferase | H(+) + N-carbamoyl-L-aspartate(2-) + phosphate ⇌ carbamoyl phosphate(2-) + L-aspartate(1-) | intracellular | 2.1.3.2 | LCBD_1659 | -
ATP:dUDP phosphotransferase | H(+) + ATP + dUDP ⇌ dUTP(3-) + ADP | intracellular | 2.7.4.6 | LCBD_0825 | -
dATP:uridine 5'-phosphotransferase | H(+) + dADP + UMP(2-) ⇌ dATP + uridine | intracellular | 2.7.1.48 | LCBD_1865 | -
dGTP:uridine 5'-phosphotransferase | 2 H(+) + dGDP + UMP(2-) ⇌ uridine + dGTP(3-) | intracellular | 2.7.1.48 | LCBD_1865 | -
dTTP:uridine 5'-phosphotransferase | 2 H(+) + dTDP + UMP(2-) ⇌ uridine + dTTP(3-) | intracellular | 2.7.1.48 | LCBD_1865 | -
deoxythymidine triphosphate:DNA deoxynucleotidyltransferase (DNA-directed) | diphosphate(3-) + DNA ⇌ dTTP(3-) + DNA | intracellular | 2.7.7.7 | LCBD_0002 or LCBD_1147 or LCBD_1529 or LCBD_1562 or LCBD_1777 or LCBD_1905 or LCBD_2436 or LCBD_2443 | -
ATP:dTDP phosphotransferase | H(+) + dTDP + ATP ⇌ dTTP(3-) + ADP | intracellular | 2.7.4.6 | LCBD_0825 | -
(S)-dihydroorotate:fumarate oxidoreductase | orotate + succinate(2-) ⇌ (S)-dihydroorotate + fumarate(2-) | intracellular | 1.3.98.1 | LCBD_1655 or LCBD_1929 | -
(S)-dihydroorotate amidohydrolase | H2O + (S)-dihydroorotate ⇌ H(+) + N-carbamoyl-L-aspartate(2-) | intracellular | 3.5.2.3 | LCBD_1658 or LCBD_2921 | -
(S)-dihydroorotate:quinone oxidoreductase | orotate + a quinol ⇌ a quinone + (S)-dihydroorotate | intracellular | 1.3.5.2 | LCBD_1655 or LCBD_1929 | -
(S)-dihydroorotate:NAD+ oxidoreductase | H(+) + NADH(2-) + orotate ⇌ (S)-dihydroorotate + NAD(+) | intracellular | 1.3.1.14, 1.3.3.2, 1.3.99.11 | LCBD_1655 or LCBD_1929 | -
ATP:CDP phosphotransferase | H(+) + CDP + ATP ⇌ CTP(3-) + ADP | intracellular | 2.7.4.3, 2.7.4.6 | LCBD_0825 | -
ATP:CMP phosphotransferase | CDP + ADP ⇌ ATP + CMP | intracellular | 2.7.4.14, 2.7.4.25, 2.7.4.3 | LCBD_1577 | -
2',3'-Cyclic UMP 3'-nucleotidohydrolase | H2O + 2',3'-cyclic UMP ⇌ H(+) + 3'-UMP | intracellular | 3.1.4.16 | LCBD_1559 | -
2',3'-Cyclic CMP 3'-nucleotidohydrolase | H2O + 2',3'-cyclic CMP ⇌ H(+) + 3'-CMP | intracellular | 3.1.4.16 | LCBD_1559 | -

Subsystem: Pyrimidine metabolism